AGORA2 Comamonas aquatica CJG: Heme synthesis
Organism: Comamonas aquatica CJG
9 reactions and 8 genes.

1. Ferrochelatase, Cytosol (FCLTc)
   Fe2+ + Protoporphyrin → 2 H+ + Protoheme  (cytosol)
   Genes: MA05_RS12565

2. Heme O synthase (HEMEOS), EC 2.5.1.-
   Farnesyl diphosphate + H2O + Protoheme → Heme O + Diphosphate  (cytosol)
   Genes: MA05_RS16860

3. glutamate-1-semialdehyde aminotransferase (G1SAT), EC 5.4.3.8
   L-Glutamate 1-semialdehyde ⇌ 5-Amino-4-oxopentanoate  (cytosol)
   Genes: MA05_RS05605

4. Porphobilinogen Synthase (PPBNGS), EC 4.2.1.24
   2 5-Amino-4-oxopentanoate → 2 H2O + H+ + Porphobilinogen  (cytosol)
   Genes: MA05_RS00890

5. Hydroxymethylbilane Synthase (HMBS), EC 2.5.1.61, 4.3.1.8
   H2O + 4 Porphobilinogen → Hydroxymethylbilane + 4 Ammonium  (cytosol)
   Genes: MA05_RS13490

6. Uroporphyrinogen-Iii Synthase (UPP3S), EC 4.2.1.75
   Hydroxymethylbilane → H2O + Uroporphyrinogen III  (cytosol)
   Genes: MA05_RS13495

7. Uroporphyrinogen Decarboxylase (Uroporphyrinogen Iii) (UPPDC1), EC 4.1.1.37
   4 H+ + Uroporphyrinogen III → 4 CO2 + Coproporphyrinogen III  (cytosol)
   Genes: MA05_RS00410

8. Coproporphyrinogen Oxidase (O2 Required) (CPPPGO), EC 1.3.3.3
   Coproporphyrinogen III + 2 H+ + O2 → 2 CO2 + 2 H2O + Protoporphyrinogen IX  (cytosol)
   Genes: MA05_RS09930

9. uroporphyrinogen decarboxylase (uroporphyrinogen I) (UPPDC2b), EC 4.1.1.37
   UroporphyrinogenI + 4 H+ → 4 CO2 + Coproporphyrinogen I  (cytosol)
   Genes: MA05_RS00410

Genes: MA05_RS09930, MA05_RS12565, MA05_RS05605, MA05_RS16860, MA05_RS13490, MA05_RS00890, MA05_RS13495, MA05_RS00410